One subsystem of Path2Models BMID000000141279, a genome-scale metabolic model of Melissococcus plutonius (strain DAT561): 15 reactions and 14 genes.
The model assigns no subsystems; reactions are grouped by the KEGG pathway of their KEGG reaction, so a group may be only a fragment of its pathway. Arrows are two-way because the pipeline did not curate directions.

1. alpha-D-Glucose 6-phosphate ketol-isomerase, EC 5.3.1.9
   beta-D-fructofuranose 6-phosphate(2-) <-> alpha-D-glucose 6-phosphate(2-)  (intracellular)
   Genes: MPD5_0950

2. alpha-D-Glucose 1-phosphate 1,6-phosphomutase, EC 5.4.2.10, 5.4.2.2, 5.4.2.5, 5.4.2.6, 5.4.2.8
   alpha-D-glucose 6-phosphate(2-) <-> alpha-D-glucose 1-phosphate(2-)  (intracellular)
   Genes: MPD5_0717

3. UTP:alpha-D-glucose-1-phosphate uridylyltransferase, EC 2.7.7.9
   H(+) + diphosphate(3-) + UDP-D-glucose(2-) <-> H(+) + UTP (3-) + alpha-D-glucose 1-phosphate(2-)  (intracellular)
   Genes: MPD5_1008

4. ATP:alpha-D-glucose-1-phosphate adenylyltransferase, EC 2.7.7.27
   H(+) + ATP + alpha-D-glucose 1-phosphate(2-) <-> diphosphate(3-) + ADP-D-glucose  (intracellular)
   Genes: MPD5_0590 or MPD5_0591

5. ADP-glucose:1,4-alpha-D-glucan 4-alpha-D-glucosyltransferase, EC 2.4.1.21
   linear maltodextrin + ADP <-> ADP-D-glucose + linear maltodextrin  (intracellular)
   Genes: MPD5_0592

6. 1,4-alpha-D-Glucan:1,4-alpha-D-glucan 4-alpha-D-glycosyltransferase, EC 2.4.1.25
   maltose <-> D-glucopyranose + linear maltodextrin  (intracellular)
   Genes: MPD5_0978

7. ATP:alpha-D-glucose 6-phosphotransferase, EC 2.7.1.1, 2.7.1.2
   H(+) + alpha-D-glucose 6-phosphate(2-) + ADP <-> ATP + alpha-D-glucose  (intracellular)
   Genes: MPD5_1318

8. sucrose alpha-glucohydrolase, EC 3.2.1.20, 3.2.1.21, 3.2.1.22, 3.2.1.26, 3.2.1.48
   sucrose + H2O <-> beta-D-fructofuranose + alpha-D-glucose  (intracellular)
   Genes: MPD5_0978

9. maltose glucohydrolase, EC 3.2.1.20
   maltose + H2O <-> 2 alpha-D-glucose  (intracellular)
   Genes: MPD5_0978

10. alpha-D-Glucose 6-phosphate phosphohydrolase, EC 3.1.3.9
   H2O + alpha-D-glucose 6-phosphate(2-) <-> phosphate + alpha-D-glucose  (intracellular)
   Genes: MPD5_1318

11. ATP:D-fructose 6-phosphotransferase, EC 2.7.1.1, 2.7.1.4
   H(+) + ADP + beta-D-fructofuranose 6-phosphate(2-) <-> beta-D-fructofuranose + ATP  (intracellular)
   Genes: MPD5_1405

12. Pectin pectylhydrolase, EC 3.1.1.11
   H2O + a pectin <-> methanol + Pectate  (intracellular)
   Genes: MPD5_1432

13. D-xylose xylohydrolase, EC 3.2.1.37
   H2O + 1,4-beta-D-Xylan <-> D-xylose + 1,4-beta-D-Xylan  (intracellular)
   Genes: MPD5_1430 or MPD5_1693

14. 1,4-(1,3;1,4)-beta-D-Glucan 4-glucanohydrolase, EC 3.2.1.4, 3.2.1.91
   H2O + Cellulose <-> cellobiose + Cellulose  (intracellular)
   Genes: MPD5_1472

15. 1,4-alpha-D-Glucan glucanohydrolase, EC 3.2.1.1
   starch <-> starch + H2O  (intracellular)
   Genes: MPD5_1269

Subsystem: Starch and sucrose metabolism